cis-genanyl-CoA degradation in an organism or community that the file does not name
Subsystem of SRR22360822_bin.23 (ParkinsonLab/Chicken_microbiome), a genome-scale metabolic model of an organism or community that the file does not name. It holds 3 reactions.

1. Acetate:CoA ligase (AMP-forming) (rxn00175_c0), EC 6.2.1.1
   ATP + CoA + Acetate -> PPi + H+ + AMP + Acetyl-CoA  (cytosol)

2. ATP:acetate adenylyltransferase (rxn00226_c0), EC 6.2.1.1
   ATP + Acetate -> PPi + Acetyl adenylate  (cytosol)

3. acetyl adenylate:CoA acetyltransferase (rxn00176_c0), EC 6.2.1.1
   CoA + Acetyl adenylate -> H+ + AMP + Acetyl-CoA  (cytosol)